# Metabolic pathways - Agrilus planipennis (emerald ash borer) (part 4 of 9)
KEGG pathway apln01100
Organism: Agrilus planipennis (emerald ash borer) (Eukaryotes > Animals > Insects > Coleoptera)
Genes are placed on KEGG's reference pathway by orthology. The organism may not use every step.

Molting hormone biosynthesis, insects, 2,22,25-trideoxyecdysone => ecdysone => 20-hydroxyecdysone (module M01013, complete in this genome)
1) 2,22,25-Trideoxyecdysone <=> 2,22-Dideoxyecdysone (R08133, EC 1.14.-.-). Catalysed by ecdysteroid 25-hydroxylase: 108739855.
2) 2,22-Dideoxyecdysone <=> 2-Deoxyecdysone. 2,22-Dideoxyecdysone + Oxygen + 2 Reduced adrenal ferredoxin + 2 H+ <=> 2-Deoxyecdysone + 2 Oxidized adrenal ferredoxin + H2O (R08134, EC 1.14.15.44). Catalysed by 3-dehydro-2,22-dideoxyecdysone 22-hydroxylase: 108736612, 112905525.
3) 2-Deoxyecdysone <=> Ecdysone (R08135, EC 1.14.-.-). Catalysed by ecdysteroid 2-hydroxylase: sad (108742531).
4) Ecdysone <=> 20-Hydroxyecdysone. Ecdysone + Reduced acceptor + Oxygen <=> 20-Hydroxyecdysone + Acceptor + H2O (R02374, EC 1.14.99.22). Catalysed by ecdysone 20-monooxygenase: shd (108741669).

GDP-Man biosynthesis, Man => GDP-Man (module M01015, complete in this genome)
1) D-Mannose <=> D-Mannose 6-phosphate. ATP + D-Mannose <=> ADP + D-Mannose 6-phosphate (R01326, EC 2.7.1.1). Catalysed by hexokinase: 108740588.
2) D-Mannose 6-phosphate <=> D-Mannose 1-phosphate (R01818, EC 5.4.2.8). Catalysed by phosphomannomutase: 108737246.
3) D-Mannose 1-phosphate <=> GDP-mannose. GTP + D-Mannose 1-phosphate <=> Diphosphate + GDP-mannose (R00885, EC 2.7.7.13). Catalysed by mannose-1-phosphate guanylyltransferase: Gmppb (108739293), Gmppa (108740473).

Polyamine biosynthesis, arginine => ornithine => putrescine (module M00134, complete in this genome)
1) L-Arginine <=> L-Ornithine. L-Arginine + H2O <=> L-Ornithine + Urea (R00551, EC 3.5.3.1). Catalysed by arginase: arg (108738171).
2) L-Ornithine <=> Putrescine. L-Ornithine <=> Putrescine + CO2 (R00670, EC 4.1.1.17). Catalysed by ornithine decarboxylase: 108740472.

Glutathione biosynthesis, glutamate => glutathione (module M00118, complete in this genome)
1) L-Glutamate <=> gamma-L-Glutamyl-L-cysteine. ATP + L-Glutamate + L-Cysteine <=> ADP + Orthophosphate + gamma-L-Glutamyl-L-cysteine (R00894, EC 6.3.2.2). Catalysed by glutamate---cysteine ligase catalytic subunit: 108733032, 108741855; glutamate---cysteine ligase regulatory subunit: Gclm (108737047).
2) gamma-L-Glutamyl-L-cysteine <=> Glutathione. ATP + gamma-L-Glutamyl-L-cysteine + Glycine <=> ADP + Orthophosphate + Glutathione (R00497, EC 6.3.2.3). Catalysed by glutathione synthase: 108739162, 112905505.

Sphingosine degradation (module M00100, complete in this genome)
1) Sphingosine <=> Sphingosine 1-phosphate. Sphingosine + ATP <=> Sphingosine 1-phosphate + ADP (R01926, EC 2.7.1.91). Catalysed by sphingosine kinase: 108745179.
2) Sphingosine 1-phosphate <=> Ethanolamine phosphate. Sphingosine 1-phosphate <=> Ethanolamine phosphate + Hexadecenal (R06516, EC 4.1.2.27). Catalysed by sphinganine-1-phosphate aldolase: 108733413.

Glycogen degradation, glycogen => glucose-6P (module M00855, complete in this genome)
1) Starch <=> D-Glucose 1-phosphate. Starch + Orthophosphate <=> Amylose + D-Glucose 1-phosphate (R02111, EC 2.4.1.1). Catalysed by glycogen phosphorylase: 108736572, 108736575; glycogen debranching enzyme: 108734200, 112905727.
2) D-Glucose 1-phosphate <=> D-Glucose 6-phosphate (R08639, EC 5.4.2.2). Catalysed by phosphoglucomutase: Pgm1.

GDP-L-Fuc biosynthesis, GDP-Man => GDP-L-Fuc (module M01016, complete in this genome)
1) GDP-mannose <=> GDP-4-dehydro-6-deoxy-D-mannose. GDP-mannose <=> GDP-4-dehydro-6-deoxy-D-mannose + H2O (R00888, EC 4.2.1.47). Catalysed by GDPmannose 4,6-dehydratase: 108741040, 108741065.
2) GDP-4-dehydro-6-deoxy-D-mannose <=> GDP-L-fucose. GDP-L-fucose + NADP+ <=> GDP-4-dehydro-6-deoxy-D-mannose + NADPH + H+ (R05692, EC 1.1.1.271). Catalysed by GDP-L-fucose synthase: 108734854, 108742818.

N-glycan precursor biosynthesis (module M00055, partly present)
1) Dolichyl phosphate <=> N-Acetyl-D-glucosaminyldiphosphodolichol. UDP-N-acetyl-alpha-D-glucosamine + Dolichyl phosphate <=> UMP + N-Acetyl-D-glucosaminyldiphosphodolichol (R05969, EC 2.7.8.15). Catalysed by UDP-N-acetylglucosamine--dolichyl-phosphate N-acetylglucosaminephosphotransferase: Alg7 (108744791).
2) N-Acetyl-D-glucosaminyldiphosphodolichol <=> N,N'-Chitobiosyldiphosphodolichol. UDP-N-acetyl-D-glucosamine + N-Acetyl-D-glucosaminyldiphosphodolichol <=> UDP + N,N'-Chitobiosyldiphosphodolichol (R05970, EC 2.4.1.141). Catalysed by beta-1,4-N-acetylglucosaminyltransferase: 108738539, 112905567.
3) N,N'-Chitobiosyldiphosphodolichol <=> (GlcNAc)2 (Man)1 (PP-Dol)1. GDP-D-mannose + N,N'-Chitobiosyldiphosphodolichol <=> GDP + G00003 (R05972, EC 2.4.1.142). Catalysed by beta-1,4-mannosyltransferase: Alg1 (108737176).
4) (GlcNAc)2 (Man)1 (PP-Dol)1 <=> (GlcNAc)2 (Man)2 (PP-Dol)1. GDP-D-mannose + G00003 <=> GDP + G00004 (R05973, EC 2.4.1.132). Catalysed by alpha-1,3/alpha-1,6-mannosyltransferase: 108732731, 108740606.
5) (GlcNAc)2 (Man)2 (PP-Dol)1 <=> (GlcNAc)2 (Man)3 (PP-Dol)1. GDP-D-mannose + G00004 <=> GDP + G00005 (R06238, EC 2.4.1.257). Catalysed by alpha-1,3/alpha-1,6-mannosyltransferase: 108732731, 108740606.
6) (GlcNAc)2 (Man)3 (PP-Dol)1 <=> (GlcNAc)2 (Man)4 (PP-Dol)1. G00005 + GDP-D-mannose <=> G10526 + GDP (R06127, EC 2.4.1.131). Catalysed by alpha-1,2-mannosyltransferase: 108736748.
7) (GlcNAc)2 (Man)4 (PP-Dol)1 <=> (GlcNAc)2 (Man)5 (PP-Dol)1. G10526 + GDP-D-mannose <=> G00006 + GDP (R06128, EC 2.4.1.131). Catalysed by alpha-1,2-mannosyltransferase: 108736748.
8) (GlcNAc)2 (Man)5 (PP-Dol)1 <=> (GlcNAc)2 (Man)6 (PP-Dol)1. Dolichyl phosphate D-mannose + G00006 <=> Dolichyl phosphate + G10595 (R06258, EC 2.4.1.258). Catalysed by alpha-1,3-mannosyltransferase: Alg3 (108743272).
9) (GlcNAc)2 (Man)6 (PP-Dol)1 <=> (GlcNAc)2 (Man)7 (PP-Dol)1. Dolichyl phosphate D-mannose + G10595 <=> Dolichyl phosphate + G10596 (R06259, EC 2.4.1.259). Catalysed by alpha-1,2-mannosyltransferase: 108732966, 112906412.
10) (GlcNAc)2 (Man)7 (PP-Dol)1 <=> (GlcNAc)2 (Man)8 (PP-Dol)1. Dolichyl phosphate D-mannose + G10596 <=> Dolichyl phosphate + G10597 (R06260, EC 2.4.1.260). Catalysed by alpha-1,6-mannosyltransferase: 108740479.
11) (GlcNAc)2 (Man)8 (PP-Dol)1 <=> (GlcNAc)2 (Man)9 (PP-Dol)1. Dolichyl phosphate D-mannose + G10597 <=> Dolichyl phosphate + G00007 (R06261, EC 2.4.1.261). Catalysed by alpha-1,2-mannosyltransferase: 108732966, 112906412.
12) From the substrate of step 1: Dolichyl phosphate <=> Dolichyl beta-D-glucosyl phosphate. UDP-glucose + Dolichyl phosphate <=> UDP + Dolichyl beta-D-glucosyl phosphate (R01005, EC 2.4.1.117). Catalysed by dolichyl-phosphate beta-glucosyltransferase: wol (108733298).
13) Dolichyl beta-D-glucosyl phosphate + (GlcNAc)2 (Man)9 (PP-Dol)1 <=> (Glc)1 (GlcNAc)2 (Man)9 (PP-Dol)1. Dolichyl D-glucosyl phosphate + G00007 <=> Dolichyl phosphate + G10598 (R06262, EC 2.4.1.267). Catalysed by alpha-1,3-glucosyltransferase: gny (108734823).
14) (Glc)1 (GlcNAc)2 (Man)9 (PP-Dol)1 <=> (Glc)2 (GlcNAc)2 (Man)9 (PP-Dol)1. Dolichyl D-glucosyl phosphate + G10598 <=> Dolichyl phosphate + G10599 (R06263, EC 2.4.1.265). Catalysed by alpha-1,3-glucosyltransferase: xit (108734326).
15) (Glc)2 (GlcNAc)2 (Man)9 (PP-Dol)1 <=> (Glc)3 (GlcNAc)2 (Man)9 (PP-Dol)1. Dolichyl D-glucosyl phosphate + G10599 <=> Dolichyl phosphate + G00008 (R06264, EC 2.4.1.256). Catalysed by alpha-1,2-glucosyltransferase: 108737554.

Photorespiration (module M00532, partly present)
1) D-Ribulose 1,5-bisphosphate <=> 2-Phosphoglycolate + 3-Phospho-D-glycerate. Reaction R03140. No gene is listed for this step.
2) 2-Phosphoglycolate <=> Glycolate. 2-Phosphoglycolate + H2O <=> Glycolate + Orthophosphate (R01334, EC 3.1.3.18). Catalysed by phosphoglycolate phosphatase: 108745119, 112904570.
3) Glycolate + Oxygen <=> Glyoxylate + Hydrogen peroxide (R00475, EC 1.1.3.15). Catalysed by (S)-2-hydroxy-acid oxidase: 108736987.
4) Hydrogen peroxide => Oxygen. 2 Hydrogen peroxide <=> Oxygen + 2 H2O (R00009, EC 1.11.1.6). Catalysed by catalase: 108733153, 108733154, 108733155, 108733157, 108733158, 108733173, 108733197, 108733940, 108733959, 108733962, 108733964, 108733967, 108733969, 108735154, 108735163, 108743589, 112904174, 112906095, Cat (112906097).
5) From the product of step 3: Glyoxylate + L-Glutamate <=> 2-Oxoglutarate + Glycine. Glycine + 2-Oxoglutarate <=> Glyoxylate + L-Glutamate (R00372, EC 2.6.1.44). Catalysed by alanine-glyoxylate transaminase / (R)-3-amino-2-methylpropionate-pyruvate transaminase: 108744670, 108744729; alanine-glyoxylate transaminase / serine-glyoxylate transaminase / serine-pyruvate transaminase: 108738078, 108738087, 108738088.
  Alternative to step 5: Glyoxylate <=> Glycine. L-Alanine + Glyoxylate <=> Pyruvate + Glycine (R00369, EC 2.6.1.44). Catalysed by alanine-glyoxylate transaminase / (R)-3-amino-2-methylpropionate-pyruvate transaminase: 108744670, 108744729; alanine-glyoxylate transaminase / serine-glyoxylate transaminase / serine-pyruvate transaminase: 108738078, 108738087, 108738088.
6) Glycine <=> L-Serine. Reaction R00945 (Shmt), as in step 1 of module M00141.
7) L-Serine + Glyoxylate <=> Hydroxypyruvate + Glycine (R00588, EC 2.6.1.45). Catalysed by alanine-glyoxylate transaminase / serine-glyoxylate transaminase / serine-pyruvate transaminase: 108738078, 108738087, 108738088.
8) Hydroxypyruvate <=> D-Glycerate. D-Glycerate + NAD+ <=> Hydroxypyruvate + NADH + H+ (R01388, EC 1.1.1.81). Catalysed by glyoxylate/hydroxypyruvate reductase: 108736029. Alternatively: D-Glycerate + NADP+ <=> Hydroxypyruvate + NADPH + H+ (R01392, EC 1.1.1.79, 1.1.1.81). Catalysed by glyoxylate/hydroxypyruvate reductase: 108736029.
9) D-Glycerate <=> 3-Phospho-D-glycerate. Reaction R01514. No gene is listed for this step.
10) From the product of step 7: Glycine <=> Ammonia. Reaction R01221 (108744977, 112906798, 108734247, 108735872, 108732442, 108734659), as in step 4 of module M00621.

Tetrahydrofolate biosynthesis, GTP => THF (module M00126, partly present)
1) GTP <=> Formamidopyrimidine nucleoside triphosphate. Reaction R00428 (Pu), as in step 1 of module M00842.
2) Formamidopyrimidine nucleoside triphosphate <=> 2,5-Diaminopyrimidine nucleoside triphosphate. Reaction R05046 (Pu), as in step 2 of module M00842.
3) 2,5-Diaminopyrimidine nucleoside triphosphate <=> 2,5-Diamino-6-(5'-triphosphoryl-3',4'-trihydroxy-2'-oxopentyl)-amino-4-oxopyrimidine. Reaction R05048 (Pu), as in step 3 of module M00842.
4) 2,5-Diamino-6-(5'-triphosphoryl-3',4'-trihydroxy-2'-oxopentyl)-amino-4-oxopyrimidine <=> 7,8-Dihydroneopterin 3'-triphosphate. Reaction R04639 (Pu), as in step 4 of module M00842.
5) 7,8-Dihydroneopterin 3'-triphosphate <=> Dihydroneopterin phosphate. Reaction R04638. No gene is listed for this step.
6) Dihydroneopterin phosphate <=> 7,8-Dihydroneopterin. Reaction R04621. No gene is listed for this step.
  Alternative to steps 5-6: 7,8-Dihydroneopterin 3'-triphosphate <=> 7,8-Dihydroneopterin. 7,8-Dihydroneopterin 3'-triphosphate + 3 H2O <=> 7,8-Dihydroneopterin + 3 Orthophosphate (R04620, EC 3.1.3.1). Catalysed by alkaline phosphatase: 108732566, 108736040, 108738339, 108738355, 108739057, 108741613, 112906325.
7) 7,8-Dihydroneopterin <=> 6-(Hydroxymethyl)-7,8-dihydropterin. Reaction R03504. No gene is listed for this step.
8) 6-(Hydroxymethyl)-7,8-dihydropterin <=> 6-Hydroxymethyl-7,8-dihydropterin diphosphate. Reaction R03503. No gene is listed for this step.
9) From the product of step 7: 6-(Hydroxymethyl)-7,8-dihydropterin <=> Dihydropteroate. Reaction R03066. No gene is listed for this step.
10) From the product of step 8: 6-Hydroxymethyl-7,8-dihydropterin diphosphate <=> Dihydropteroate. Reaction R03067. No gene is listed for this step.
11) Dihydropteroate <=> Dihydrofolate. ATP + Dihydropteroate + L-Glutamate <=> ADP + Orthophosphate + Dihydrofolate (R02237, EC 6.3.2.17). Catalysed by folylpolyglutamate synthase: 108737626, 108741805.
12) Dihydrofolate <=> Tetrahydrofolate. Tetrahydrofolate + NAD+ <=> Dihydrofolate + NADH + H+ (R00936, EC 1.5.1.3). Catalysed by dihydrofolate reductase: 108741387. Alternatively: Tetrahydrofolate + NADP+ <=> Dihydrofolate + NADPH + H+ (R00939, EC 1.5.1.3). Catalysed by dihydrofolate reductase: 108741387.

GPI-anchor biosynthesis, core oligosaccharide (module M00065, partly present)
1) 1-Phosphatidyl-D-myo-inositol <=> (GlcNAc)1 (Ino-P)1. UDP-N-acetyl-D-glucosamine + 1-Phosphatidyl-D-myo-inositol <=> UDP + G00143 (R05916, EC 2.4.1.198). Catalysed by phosphatidylinositol N-acetylglucosaminyltransferase subunit A: PIG-A (108742196); phosphatidylinositol N-acetylglucosaminyltransferase subunit H: PIG-H (108735131); phosphatidylinositol N-acetylglucosaminyltransferase subunit C: PIG-C (108736496); phosphatidylinositol N-acetylglucosaminyltransferase subunit Q: PIG-Q (108737864).
2) (GlcNAc)1 (Ino-P)1 <=> (GlcN)1 (Ino-P)1. G00143 + H2O <=> G00144 + Acetate (R05917, EC 3.5.1.89). Catalysed by N-acetylglucosaminylphosphatidylinositol deacetylase: PIG-L (108734528).
3) (GlcN)1 (Ino-P)1 <=> (GlcN)1 (Ino(acyl)-P)1. G00144 + Palmitoyl-CoA <=> G00145 + CoA (R05918, EC 2.3.-.-). Catalysed by glucosaminylphosphatidylinositol acyltransferase: 112906437, 112906438, 112906439, 112906440.
4) (GlcN)1 (Ino(acyl)-P)1 <=> (GlcN)1 (Ino(acyl)-P)1 (Man)1. Dolichyl phosphate D-mannose + G00145 <=> Dolichyl phosphate + G00146 (R05919, EC 2.4.1.-). Catalysed by GPI mannosyltransferase 1 subunit M: PIG-M (108736318); GPI mannosyltransferase 1 subunit X: 108737460.
5) (GlcN)1 (Ino(acyl)-P)1 (Man)1 <=> (GlcN)1 (Ino(acyl)-P)1 (Man)2. Reaction R12350. No gene is listed for this step.
6) (GlcN)1 (Ino(acyl)-P)1 (Man)2 <=> (GlcN)1 (Ino(acyl)-P)1 (Man)2 (EtN)1 (P)1. G13128 + Phosphatidylethanolamine <=> G00148 + 1,2-Diacyl-sn-glycerol (R12351, EC 2.7.-.-). Catalysed by GPI ethanolamine phosphate transferase 1: 108737558, 108738924.
7) (GlcN)1 (Ino(acyl)-P)1 (Man)2 (EtN)1 (P)1 <=> (GlcN)1 (Ino(acyl)-P)1 (Man)3 (EtN)1 (P)1. Dolichyl phosphate D-mannose + G00148 <=> Dolichyl phosphate + G00149 (R05922, EC 2.4.1.-). Catalysed by GPI mannosyltransferase 3: PIG-B (108742667).
8) (GlcN)1 (Ino(acyl)-P)1 (Man)3 (EtN)1 (P)1 <=> (GlcN)1 (Ino(acyl)-P)1 (Man)3 (EtN)2 (P)2. Phosphatidylethanolamine + G00149 <=> 1,2-Diacyl-sn-glycerol + G13044 (R08107, EC 2.7.-.-). Catalysed by GPI ethanolamine phosphate transferase 3 subunit O: PIG-O (108732387).
9) (GlcN)1 (Ino(acyl)-P)1 (Man)3 (EtN)2 (P)2 <=> (GlcN)1 (Ino(acyl)-P)1 (Man)3 (EtN)3 (P)3. Reaction R12702. No gene is listed for this step.

De novo pyrimidine biosynthesis, glutamine (+ PRPP) => UMP (module M00051, partly present)
1) L-Glutamine <=> Carbamoyl phosphate. 2 ATP + L-Glutamine + HCO3- + H2O <=> 2 ADP + Orthophosphate + L-Glutamate + Carbamoyl phosphate (R00575, EC 6.3.5.5). Catalysed by carbamoyl-phosphate synthase / aspartate carbamoyltransferase / dihydroorotase: rudimentary (108745207).
2) Carbamoyl phosphate <=> N-Carbamoyl-L-aspartate. Carbamoyl phosphate + L-Aspartate <=> Orthophosphate + N-Carbamoyl-L-aspartate (R01397, EC 2.1.3.2). Catalysed by carbamoyl-phosphate synthase / aspartate carbamoyltransferase / dihydroorotase: rudimentary.
3) N-Carbamoyl-L-aspartate <=> (S)-Dihydroorotate. (S)-Dihydroorotate + H2O <=> N-Carbamoyl-L-aspartate (R01993, EC 3.5.2.3). Catalysed by carbamoyl-phosphate synthase / aspartate carbamoyltransferase / dihydroorotase: rudimentary.
4) (S)-Dihydroorotate <=> Orotate. (S)-Dihydroorotate + Quinone <=> Orotate + Hydroquinone (R01868, EC 1.3.5.2). Catalysed by dihydroorotate dehydrogenase: Dhod (108738577).
5) Orotate + 5-Phospho-alpha-D-ribose 1-diphosphate <=> Orotidine 5'-phosphate. Orotidine 5'-phosphate + Diphosphate <=> Orotate + 5-Phospho-alpha-D-ribose 1-diphosphate (R01870, EC 2.4.2.10). Catalysed by uridine monophosphate synthetase: 108732574.
6) Orotidine 5'-phosphate <=> UMP. Orotidine 5'-phosphate <=> UMP + CO2 (R00965, EC 4.1.1.23). Catalysed by uridine monophosphate synthetase: 108732574.

Heparan sulfate degradation (module M00078, partly present)
1) Heparan sulfate <=> (GlcA)2 (GlcN)1 (GlcNAc)1 (LIdoA)1 (S)4. Reaction R07811. No gene is listed for this step.
2) (GlcA)2 (GlcN)1 (GlcNAc)1 (LIdoA)1 (S)4 <=> (GlcA)2 (GlcN)1 (GlcNAc)1 (LIdoA)1 (S)3. G13034 + H2O <=> G13035 + Sulfate (R07812, EC 3.1.6.13). Catalysed by iduronate 2-sulfatase: 108738006.
3) (GlcA)2 (GlcN)1 (GlcNAc)1 (LIdoA)1 (S)3 <=> (GlcA)2 (GlcN)1 (GlcNAc)1 (S)3. Reaction R07813. No gene is listed for this step.
4) (GlcA)2 (GlcN)1 (GlcNAc)1 (S)3 <=> (GlcA)2 (GlcN)1 (GlcNAc)1 (S)2. G13036 + H2O <=> G13037 + Sulfate (R07814, EC 3.10.1.1). Catalysed by N-sulfoglucosamine sulfohydrolase: 108737232.
5) (GlcA)2 (GlcN)1 (GlcNAc)1 (S)2 <=> (GlcA)2 (GlcNAc)2 (S)2. Acetyl-CoA + G13037 <=> CoA + G13038 (R07815, EC 2.3.1.78). Catalysed by heparan-alpha-glucosaminide N-acetyltransferase: 108744298, 112906598.
6) (GlcA)2 (GlcNAc)2 (S)2 <=> (GlcA)2 (GlcNAc)1 (S)2. G13038 + H2O <=> G13039 + N-Acetyl-D-glucosamine (R07816, EC 3.2.1.50). Catalysed by alpha-N-acetylglucosaminidase: 108736384.
7) (GlcA)2 (GlcNAc)1 (S)2 <=> (GlcA)2 (GlcNAc)1 (S)1. Reaction R07817. No gene is listed for this step.
8) (GlcA)2 (GlcNAc)1 (S)1 <=> (GlcA)1 (GlcNAc)1 (S)1. G13040 + H2O <=> G09660 + D-Glucuronate (R07818, EC 3.2.1.31). Catalysed by beta-glucuronidase: 108736147.
9) (GlcA)1 (GlcNAc)1 (S)1 <=> (GlcA)1 (GlcNAc)1. G09660 + H2O <=> G02632 + Sulfate (R07819, EC 3.1.6.14). Catalysed by N-acetylglucosamine-6-sulfatase: 108735831.

beta-Oxidation, peroxisome, tri/dihydroxycholestanoyl-CoA => choloyl/chenodeoxycholoyl-CoA (module M00862, partly present)
1) (25S)-3alpha,7alpha,12alpha-Trihydroxy-5beta-cholestan-26-oyl-CoA <=> (24E)-3alpha,7alpha,12alpha-Trihydroxy-5beta-cholest-24-enoyl-CoA. Reaction R08735. No gene is listed for this step.
2) (24E)-3alpha,7alpha,12alpha-Trihydroxy-5beta-cholest-24-enoyl-CoA <=> (24R,25R)-3alpha,7alpha,12alpha,24-Tetrahydroxy-5beta-cholestanoyl-CoA. (24R,25R)-3alpha,7alpha,12alpha,24-Tetrahydroxy-5beta-cholestanoyl-CoA <=> (24E)-3alpha,7alpha,12alpha-Trihydroxy-5beta-cholest-24-enoyl-CoA + H2O (R04813, EC 4.2.1.107). Catalysed by (3R)-3-hydroxyacyl-CoA dehydrogenase / 3a,7a,12a-trihydroxy-5b-cholest-24-enoyl-CoA hydratase / enoyl-CoA hydratase 2: 108736403.
3) (24R,25R)-3alpha,7alpha,12alpha,24-Tetrahydroxy-5beta-cholestanoyl-CoA <=> 3alpha,7alpha,12alpha-Trihydroxy-5beta-24-oxocholestanoyl-CoA. (24R,25R)-3alpha,7alpha,12alpha,24-Tetrahydroxy-5beta-cholestanoyl-CoA + NAD+ <=> 3alpha,7alpha,12alpha-Trihydroxy-5beta-24-oxocholestanoyl-CoA + NADH + H+ (R04812, EC 1.1.1.-). Catalysed by (3R)-3-hydroxyacyl-CoA dehydrogenase / 3a,7a,12a-trihydroxy-5b-cholest-24-enoyl-CoA hydratase / enoyl-CoA hydratase 2: 108736403.
4) 3alpha,7alpha,12alpha-Trihydroxy-5beta-24-oxocholestanoyl-CoA <=> Choloyl-CoA. Propanoyl-CoA + Choloyl-CoA <=> CoA + 3alpha,7alpha,12alpha-Trihydroxy-5beta-24-oxocholestanoyl-CoA (R03719, EC 2.3.1.176). Catalysed by sterol carrier protein 2: ScpX.
5) New starting compound: (25S)-3alpha,7alpha-Dihydroxy-5beta-cholestanoyl-CoA <=> (24E)-3alpha,7alpha-Dihydroxy-5beta-cholest-24-enoyl-CoA. Reaction R08740. No gene is listed for this step.
6) (24E)-3alpha,7alpha-Dihydroxy-5beta-cholest-24-enoyl-CoA <=> (24R,25R)-3alpha,7alpha,24-Trihydroxy-5beta-cholestanoyl-CoA. (24E)-3alpha,7alpha-Dihydroxy-5beta-cholest-24-enoyl-CoA + H2O <=> (24R,25R)-3alpha,7alpha,24-Trihydroxy-5beta-cholestanoyl-CoA (R04809, EC 4.2.1.107). Catalysed by (3R)-3-hydroxyacyl-CoA dehydrogenase / 3a,7a,12a-trihydroxy-5b-cholest-24-enoyl-CoA hydratase / enoyl-CoA hydratase 2: 108736403.
7) (24R,25R)-3alpha,7alpha,24-Trihydroxy-5beta-cholestanoyl-CoA <=> 3alpha,7alpha-Dihydroxy-5beta-24-oxocholestanoyl-CoA. (24R,25R)-3alpha,7alpha,24-Trihydroxy-5beta-cholestanoyl-CoA + NAD+ <=> 3alpha,7alpha-Dihydroxy-5beta-24-oxocholestanoyl-CoA + NADH + H+ (R04810, EC 1.1.1.-). Catalysed by (3R)-3-hydroxyacyl-CoA dehydrogenase / 3a,7a,12a-trihydroxy-5b-cholest-24-enoyl-CoA hydratase / enoyl-CoA hydratase 2: 108736403.
8) 3alpha,7alpha-Dihydroxy-5beta-24-oxocholestanoyl-CoA <=> Chenodeoxycholoyl-CoA. Propanoyl-CoA + Chenodeoxycholoyl-CoA <=> CoA + 3alpha,7alpha-Dihydroxy-5beta-24-oxocholestanoyl-CoA (R04811, EC 2.3.1.176). Catalysed by sterol carrier protein 2: ScpX.

Heme biosynthesis, bacteria, glutamyl-tRNA => coproporphyrin III => heme (module M00926, partly present)
1) L-Glutamyl-tRNA(Glu) <=> (S)-4-Amino-5-oxopentanoate. Reaction R04109. No gene is listed for this step.
2) (S)-4-Amino-5-oxopentanoate <=> 5-Aminolevulinate. Reaction R02272. No gene is listed for this step.
3) 5-Aminolevulinate <=> Porphobilinogen. Reaction R00036 (108733386), as in step 2 of module M00868.
4) Porphobilinogen <=> Hydroxymethylbilane. Reaction R00084 (l(3)02640), as in step 3 of module M00868.
5) Hydroxymethylbilane <=> Uroporphyrinogen III. Reaction R03165 (108744905), as in step 4 of module M00868.
6) Uroporphyrinogen III <=> Coproporphyrinogen III. Reaction R03197 (108736813), as in step 5 of module M00868.
7) Coproporphyrinogen III <=> Coproporphyrin III. Coproporphyrinogen III + 3 Oxygen <=> Coproporphyrin III + 3 Hydrogen peroxide (R04178, EC 1.3.3.15). Catalysed by protoporphyrinogen/coproporphyrinogen III oxidase: 108732273.
8) Coproporphyrin III <=> Fe-coproporphyrin III. Fe-coproporphyrin III + 2 H+ <=> Coproporphyrin III + Fe2+ (R11329, EC 4.99.1.9). Catalysed by protoporphyrin/coproporphyrin ferrochelatase: 108733768.
9) Fe-coproporphyrin III <=> Heme. Reaction R11522. No gene is listed for this step.

Steroid hormone biosynthesis, cholesterol => pregnenolone => progesterone (module M00107, partly present)
1) Cholesterol <=> 20alpha-Hydroxycholesterol. Cholesterol + Oxygen + 2 H+ + 2 Reduced adrenal ferredoxin <=> 20alpha-Hydroxycholesterol + H2O + 2 Oxidized adrenal ferredoxin (R01454, EC 1.14.15.6). Catalysed by cholesterol monooxygenase (side-chain-cleaving): 108738345.
2) 20alpha-Hydroxycholesterol <=> 20alpha,22beta-Dihydroxycholesterol. 20alpha-Hydroxycholesterol + Oxygen + 2 Reduced adrenal ferredoxin + 2 H+ <=> 20alpha,22beta-Dihydroxycholesterol + H2O + 2 Oxidized adrenal ferredoxin (R04854, EC 1.14.15.6). Catalysed by cholesterol monooxygenase (side-chain-cleaving): 108738345.
3) From the substrate of step 1: Cholesterol <=> 22(R)-Hydroxycholesterol. Cholesterol + Oxygen + 2 Reduced adrenal ferredoxin + 2 H+ <=> 22(R)-Hydroxycholesterol + H2O + 2 Oxidized adrenal ferredoxin (R02723, EC 1.14.15.6). Catalysed by cholesterol monooxygenase (side-chain-cleaving): 108738345.
4) 22(R)-Hydroxycholesterol <=> 20alpha,22beta-Dihydroxycholesterol. 22(R)-Hydroxycholesterol + Oxygen + 2 Reduced adrenal ferredoxin + 2 H+ <=> 20alpha,22beta-Dihydroxycholesterol + H2O + 2 Oxidized adrenal ferredoxin (R04855, EC 1.14.15.6). Catalysed by cholesterol monooxygenase (side-chain-cleaving): 108738345.
5) 20alpha,22beta-Dihydroxycholesterol <=> Pregnenolone. 20alpha,22beta-Dihydroxycholesterol + Oxygen + 2 Reduced adrenal ferredoxin + 2 H+ <=> 4-Methylpentanal + Pregnenolone + 2 H2O + 2 Oxidized adrenal ferredoxin (R03933, EC 1.14.15.6). Catalysed by cholesterol monooxygenase (side-chain-cleaving): 108738345.
6) Pregnenolone <=> Progesterone. Reaction R02216. No gene is listed for this step.

NAD biosynthesis, tryptophan => quinolinate => NAD (module M00912, partly present)
1) L-Tryptophan <=> L-Formylkynurenine. L-Tryptophan + Oxygen <=> L-Formylkynurenine (R00678, EC 1.13.11.11). Catalysed by tryptophan 2,3-dioxygenase: vermilion (108738508).
2) L-Formylkynurenine <=> L-Kynurenine. L-Formylkynurenine + H2O <=> Formate + L-Kynurenine (R01959, EC 3.5.1.9). Catalysed by arylformamidase: 108743898.
3) L-Kynurenine <=> 3-Hydroxy-L-kynurenine. L-Kynurenine + Oxygen + NADPH + H+ <=> 3-Hydroxy-L-kynurenine + NADP+ + H2O (R01960, EC 1.14.13.9). Catalysed by kynurenine 3-monooxygenase: cn (108732327).
4) 3-Hydroxy-L-kynurenine <=> 3-Hydroxyanthranilate. Reaction R02668. No gene is listed for this step.
5) 3-Hydroxyanthranilate <=> 2-Amino-3-carboxymuconate semialdehyde. Reaction R02665. No gene is listed for this step.
6) 2-Amino-3-carboxymuconate semialdehyde <=> Quinolinate. Quinolinate + H2O <=> 2-Amino-3-carboxymuconate semialdehyde (R04293). Non-enzymatic.
7) Quinolinate <=> Nicotinate D-ribonucleotide. Reaction R03348. No gene is listed for this step.
8) Nicotinate D-ribonucleotide <=> Deamino-NAD+. ATP + Nicotinate D-ribonucleotide <=> Diphosphate + Deamino-NAD+ (R03005, EC 2.7.7.1, 2.7.7.18). Catalysed by nicotinamide mononucleotide adenylyltransferase: Nmnat (108741920).
9) Deamino-NAD+ <=> NAD+. ATP + Deamino-NAD+ + L-Glutamine + H2O <=> AMP + Diphosphate + NAD+ + L-Glutamate (R00257, EC 6.3.5.1). Catalysed by NAD+ synthase (glutamine-hydrolysing): 108744848.

Catecholamine biosynthesis, tyrosine => dopamine => noradrenaline => adrenaline (module M00042, partly present)
1) L-Tyrosine <=> 3,4-Dihydroxy-L-phenylalanine. L-Tyrosine + Oxygen <=> 3,4-Dihydroxy-L-phenylalanine + H2O (R00731, EC 1.14.18.1). Catalysed by tyrosinase: 108742826. Alternatively: Tetrahydrobiopterin + L-Tyrosine + Oxygen <=> 3,4-Dihydroxy-L-phenylalanine + Dihydrobiopterin + H2O (R01815, EC 1.14.16.2). Catalysed by tyrosine 3-monooxygenase: ple (108732435).
2) 3,4-Dihydroxy-L-phenylalanine <=> Dopamine. 3,4-Dihydroxy-L-phenylalanine <=> Dopamine + CO2 (R02080, EC 4.1.1.28). Catalysed by aromatic-L-amino-acid/L-tryptophan decarboxylase: 108739725, 112905435.
3) Dopamine <=> L-Noradrenaline. Dopamine + 2 Ascorbate + Oxygen <=> L-Noradrenaline + 2 Monodehydroascorbate + H2O (R02535, EC 1.14.17.1). Catalysed by dopamine beta-monooxygenase: Tbh (108737152).
4) L-Noradrenaline <=> L-Adrenaline. Reaction R02533. No gene is listed for this step.

Lipoic acid biosynthesis, plants and bacteria, octanoyl-ACP => dihydrolipoyl-E2/H (module M00881, partly present)
1) Octanoyl-[acp] <=> [Lipoyl-carrier protein E2]-N6-octanoyl-L-lysine. Octanoyl-[acp] + Lipoyl-carrier protein E2 <=> [Lipoyl-carrier protein E2]-N6-octanoyl-L-lysine + Acyl-carrier protein (R12427, EC 2.3.1.181). Catalysed by lipoyltransferase 1: 108739074, 108739263, 112904486.
2) [Lipoyl-carrier protein E2]-N6-octanoyl-L-lysine <=> Enzyme N6-(dihydrolipoyl)lysine. [Lipoyl-carrier protein E2]-N6-octanoyl-L-lysine + [Fe-S] cluster scaffold protein carrying a [4Fe-4S]2+ cluster + 2 S-Adenosyl-L-methionine + 2 Reduced [2Fe-2S] ferredoxin + 8 H+ <=> Enzyme N6-(dihydrolipoyl)lysine + [Fe-S] cluster scaffold protein + 2 Hydrogen sulfide + 4 Fe2+ + 2 L-Methionine + 2 5'-Deoxyadenosine + 2 Oxidized [2Fe-2S] ferredoxin (R12423, EC 2.8.1.8). Catalysed by lipoyl synthase: 108733108, 108743976.
3) From the substrate of step 1: Octanoyl-[acp] <=> [Glycine cleavage system H]-N6-octanoyl-L-lysine. Reaction R12428 (Lipt2), as in step 1 of module M00883.
4) [Glycine cleavage system H]-N6-octanoyl-L-lysine <=> Dihydrolipoylprotein. Reaction R12424 (108733108, 108743976), as in step 2 of module M00883.

Melatonin biosynthesis, animals, tryptophan => serotonin => melatonin (module M00037, partly present)
1) L-Tryptophan <=> 5-Hydroxy-L-tryptophan. Tetrahydrobiopterin + L-Tryptophan + Oxygen <=> 5-Hydroxy-L-tryptophan + Dihydrobiopterin + H2O (R01814, EC 1.14.16.4). Catalysed by tryptophan 5-monooxygenase: 108740743.
2) 5-Hydroxy-L-tryptophan <=> Serotonin. 5-Hydroxy-L-tryptophan <=> Serotonin + CO2 (R02701, EC 4.1.1.28). Catalysed by aromatic-L-amino-acid/L-tryptophan decarboxylase: 108739725, 112905435.
3) Serotonin <=> N-Acetylserotonin. Acetyl-CoA + Serotonin <=> CoA + N-Acetylserotonin (R02911, EC 2.3.1.87). Catalysed by arylalkylamine N-acetyltransferase: 108743952.
4) N-Acetylserotonin <=> Melatonin. Reaction R03130. No gene is listed for this step.

Dermatan sulfate degradation (module M00076, partly present)
1) Dermatan sulfate <=> (GalNAc)2 (GlcA)1 (LIdoA)1 (S)3. Reaction R07820. No gene is listed for this step.
2) (GalNAc)2 (GlcA)1 (LIdoA)1 (S)3 <=> (GalNAc)2 (GlcA)1 (LIdoA)1 (S)2. G13041 + H2O <=> G13042 + Sulfate (R07821, EC 3.1.6.13). Catalysed by iduronate 2-sulfatase: 108738006.
3) (GalNAc)2 (GlcA)1 (LIdoA)1 (S)2 <=> (GalNAc)2 (GlcA)1 (S)2. Reaction R07822. No gene is listed for this step.
4) (GalNAc)2 (GlcA)1 (S)2 <=> (GalNAc)2 (GlcA)1 (S)1. G12336 + H2O <=> G13043 + Sulfate (R07823, EC 3.1.6.12). Catalysed by arylsulfatase B: 108735083, 108741086, 108741449, 108741453, 108744206, 112905632.
5) (GalNAc)2 (GlcA)1 (S)1 <=> DWA-2. G13043 + H2O <=> DWA-2 + N-Acetylgalactosamine (R07824, EC 3.2.1.35). Catalysed by hyaluronoglucosaminidase: 108739604.

Keratan sulfate degradation (module M00079, partly present)
1) Keratan sulfate <=> (Gal)2 (GlcNAc)2 (S)3. Reaction R07805. No gene is listed for this step.
2) (Gal)2 (GlcNAc)2 (S)3 <=> (Gal)2 (GlcNAc)2 (S)2. Reaction R07806. No gene is listed for this step.
3) (Gal)2 (GlcNAc)2 (S)2 <=> (Gal)1 (GlcNAc)2 (S)2. Reaction R07807. No gene is listed for this step.
4) (Gal)1 (GlcNAc)2 (S)2 <=> (Gal)1 (GlcNAc)2 (S)1. G13073 + H2O <=> G13074 + Sulfate (R07808, EC 3.1.6.14). Catalysed by N-acetylglucosamine-6-sulfatase: 108735831.
5) (Gal)1 (GlcNAc)2 (S)1 <=> (Gal)1 (GlcNAc)1 (S)1. G13074 + H2O <=> G01391 + N-Acetyl-D-glucosamine (R07809, EC 3.2.1.52). Catalysed by hexosaminidase: Hexo1 (108741390), 108742753, Hexo2 (108744669).
  Alternative to steps 4-5: (Gal)1 (GlcNAc)2 (S)2 <=> (Gal)1 (GlcNAc)1 (S)1. G13073 + H2O <=> G01391 + N-Acetyl-D-glucosamine 6-sulfate (R07810, EC 3.2.1.52). Catalysed by hexosaminidase: Hexo1, 108742753, Hexo2.

CMP-Neu5Ac/Neu5Gc biosynthesis, animals, UDP-GlcNAc => CMP-Neu5Ac => CMP-Neu5Gc (module M00955, partly present)
1) UDP-N-acetyl-alpha-D-glucosamine <=> N-Acetyl-D-mannosamine. Reaction R00414. No gene is listed for this step.
2) N-Acetyl-D-mannosamine <=> N-Acetyl-D-mannosamine 6-phosphate. Reaction R02705. No gene is listed for this step.
3) N-Acetyl-D-mannosamine 6-phosphate <=> N-Acetylneuraminate 9-phosphate. N-Acetylneuraminate 9-phosphate + Orthophosphate <=> N-Acetyl-D-mannosamine 6-phosphate + Phosphoenolpyruvate + H2O (R04435, EC 2.5.1.56, 2.5.1.57). Catalysed by sialic acid synthase: 108741788, 112904754.
4) N-Acetylneuraminate 9-phosphate <=> N-Acetylneuraminate. N-Acetylneuraminate 9-phosphate + H2O <=> N-Acetylneuraminate + Orthophosphate (R01805, EC 3.1.3.29). Catalysed by N-acylneuraminate-9-phosphatase: 108743175.
5) N-Acetylneuraminate <=> CMP-N-acetylneuraminate. CTP + N-Acetylneuraminate <=> Diphosphate + CMP-N-acetylneuraminate (R01117, EC 2.7.7.43). Catalysed by N-acylneuraminate/3-deoxy-D-glycero-D-galacto-nononate cytidylyltransferase: 108741878.
6) CMP-N-acetylneuraminate <=> CMP-N-glycoloylneuraminate. Reaction R01115. No gene is listed for this step.

Inositol phosphate metabolism, Ins(1,3,4)P3 => phytate (module M00132, partly present)
1) 1D-myo-Inositol 1,3,4-trisphosphate <=> 1D-myo-Inositol 1,3,4,6-tetrakisphosphate. ATP + 1D-myo-Inositol 1,3,4-trisphosphate <=> ADP + 1D-myo-Inositol 1,3,4,6-tetrakisphosphate (R03429, EC 2.7.1.159). Catalysed by inositol-1,3,4-trisphosphate 5/6-kinase / inositol-tetrakisphosphate 1-kinase: 108733110.
2) 1D-myo-Inositol 1,3,4,6-tetrakisphosphate <=> 1D-myo-Inositol 1,3,4,5,6-pentakisphosphate. Reaction R03478. No gene is listed for this step.
3) 1D-myo-Inositol 1,3,4,5,6-pentakisphosphate <=> Phytic acid. Phytic acid + ADP <=> 1D-myo-Inositol 1,3,4,5,6-pentakisphosphate + ATP (R05202, EC 2.7.1.158). Catalysed by inositol-pentakisphosphate 2-kinase: Ipk1 (108743403).

Glycosaminoglycan biosynthesis, chondroitin sulfate backbone (module M00058, partly present)
1) (Gal)2 (GlcA)1 (Xyl)1 (Ser)1 <=> (Gal)2 (GalNAc)1 (GlcA)1 (Xyl)1 (Ser)1. Reaction R05929. No gene is listed for this step.
2) (Gal)2 (GalNAc)1 (GlcA)1 (Xyl)1 (Ser)1 <=> (Gal)2 (GalNAc)1 (GlcA)2 (Xyl)1 (Ser)1. UDP-D-glucuronate + G00158 <=> UDP + G00159 (R05931, EC 2.4.1.226). Catalysed by chondroitin sulfate synthase: 108732289.
3) (Gal)2 (GalNAc)1 (GlcA)2 (Xyl)1 (Ser)1 <=> (Gal)2 (GalNAc)2 (GlcA)2 (Xyl)1 (Ser)1. UDP-N-acetyl-D-galactosamine + G00159 <=> UDP + G00160 (R05932, EC 2.4.1.175). Catalysed by chondroitin sulfate synthase: 108732289.

Phosphatidylcholine (PC) biosynthesis, choline => PC (module M00090, partly present)
1) Choline <=> Choline phosphate. ATP + Choline <=> ADP + Choline phosphate (R01021, EC 2.7.1.32). Catalysed by choline/ethanolamine kinase: 108740249.
2) Choline phosphate <=> CDP-choline. CTP + Choline phosphate <=> Diphosphate + CDP-choline (R01890, EC 2.7.7.15). Catalysed by choline-phosphate cytidylyltransferase: Pcyt2 (108740677).
3) CDP-choline <=> Phosphatidylcholine. Reaction R01321. No gene is listed for this step.
